One subsystem of Generated by homology with MetaCyc database (JunGeng/Microbiota-D3), a genome-scale metabolic model of an organism or community that the file does not name: 3 reactions and 3 genes.

reaction | equation | compartment | EC | gene rule | PMID
D-xylose dehydrogenase | Xylose + NADP+ <=> D-xylono-1,5-lactone + NADPH + H+ | system | 1.1.1.179 | WP_044929275.1 | -
xylono-1,5-lactonase | D-xylono-1,5-lactone + H2O => D-xylonate + H+ | system | - | WP_003528014.1 | 19584053
D-xylonate dehydratase | D-xylonate => 2-dehydro-3-deoxy-D-arabinonate + H2O | system | 4.2.1.82 | WP_003528013.1 | -

Subsystem: D-xylose degradation III